Ubiquinone and other terpenoid-quinone biosynthesis in Prevotella loescheii DSM 19665 = JCM 12249 = ATCC 15930
Subsystem of AGORA 1.03 Prevotella loescheii DSM 19665 = JCM 12249 = ATCC 15930, a genome-scale metabolic model of Prevotella loescheii DSM 19665 = JCM 12249 = ATCC 15930. It holds 18 reactions and 11 genes.

- chorismate ⇌ Isochorismate in the cytosol. isochorismate synthase (EC 5.4.4.2), encoded by 1122985.3.peg.1296.
- 2-Oxoglutarate + H+ + Isochorismate → 2-Succinyl-5-enolpyruvyl-6-hydroxy-3-cyclohexene-1-carboxylate + CO2 in the cytosol. 2-succinyl-5-enolpyruvyl-6-hydroxy-3-cyclohexene-1-carboxylic-acid synthase, encoded by 1122985.3.peg.1295.
- 2-Octaprenyl-6-methoxyphenol + 2 ATP + 3 H2O + NAD+ → 2-Octaprenyl-6-methoxy-1,4-benzoquinol + 2 ADP + 3 H+ + NADH + 2 phosphate in the cytosol. 2-octaprenyl-6-methoxyphenol hydroxylase (anaerobic), no gene assigned.
- 2-Octaprenyl-6-methoxy-1,4-benzoquinol + S-Adenosyl-L-methionine → 2-Octaprenyl-3-methyl-6-methoxy- 1,4-benzoquinol + S-Adenosyl-L-homocysteine + H+ in the cytosol. 2-Octaprenyl-6-methoxy-benzoquinol methylase (EC 2.1.1.201), encoded by 1122985.3.peg.1448.
- 2-Octaprenyl-3-methyl-6-methoxy- 1,4-benzoquinol + 2 ATP + 3 H2O + NAD+ → 2-Octaprenyl-3-methyl-5-hydroxy-6-methoxy-1,4-benzoquinol + 2 ADP + 3 H+ + NADH + 2 phosphate in the cytosol. 2-Octaprenyl-3-methyl-6-methoxy-1,4-benzoquinol hydroxylase (anaerobic), no gene assigned.
- 2-Octaprenyl-3-methyl-5-hydroxy-6-methoxy-1,4-benzoquinol + S-Adenosyl-L-methionine → S-Adenosyl-L-homocysteine + H+ + Ubiquinol-8 in the cytosol. 3-Dimethylubiquinonol 3-methyltransferase (EC 2.1.1.64), no gene assigned.
- 2-Demethylmenaquinone 8 + S-Adenosyl-L-methionine ⇌ S-Adenosyl-L-homocysteine + H+ + Menaquinone 8 in the cytosol. S-adenosylmethione:2-demthylmenaquinone methyltransferase (menaquinone 8), encoded by g.29664.CDS.1692.
- S-Adenosyl-L-methionine + Demethylphylloquinone ⇌ S-Adenosyl-L-homocysteine + H+ + phylloquinone in the cytosol. 2-heptaprenyl-1,4-naphthoquinone methyltransferase (EC 2.1.1.163), encoded by g.29664.CDS.1692 or g.29664.CDS.1692.
- 2-Octaprenylphenol + 2 ATP + 3 H2O + NAD+ → 2-Octaprenyl-6-hydroxyphenol + 2 ADP + 3 H+ + NADH + 2 phosphate in the cytosol. 2-Octaprenylphenol hydroxylase (anaerobic), no gene assigned.
- 2-Succinyl-6-hydroxy-2,4-cyclohexadiene-1-carboxylate → H2O + o-Succinylbenzoate in the cytosol. O-succinylbenzoate-CoA synthase (EC 4.2.1.113), encoded by 1122985.3.peg.1293.
- ATP + CoA + o-Succinylbenzoate → AMP + Diphosphate + O-Succinylbenzoyl-CoA in the cytosol. o-succinylbenzoate-CoA ligase (EC 6.2.1.26), encoded by 1122985.3.peg.1292.
- H+ + O-Succinylbenzoyl-CoA → 1,4-Dihydroxy-2-naphthoyl-CoA + H2O in the cytosol. 1,4-dihydroxy-2-naphthoyl-CoA synthase, encoded by 1122985.3.peg.1294.
- 1,4-Dihydroxy-2-naphthoyl-CoA + H2O → CoA + 1,4-Dihydroxy-2-naphthoate + H+ in the cytosol. 1,4-dihydroxy-2-naphthoyl-CoA hydrolase, encoded by 1122985.3.peg.1297.
- 1,4-Dihydroxy-2-naphthoate + Phytyl diphosphate ⇌ CO2 + Demethylphylloquinone + H+ + Diphosphate in the cytosol. 1,4-dihydroxy-2-naphthoate octaprenyltransferase (EC 2.5.1.74), encoded by g.29664.CDS.2509.
- 1,4-Dihydroxy-2-naphthoate + all-trans-Octaprenyl diphosphate → 2-Demethylmenaquinone 8 + CO2 + H+ + Diphosphate in the cytosol. 1,4-dihydroxy-2-naphthoate octaprenyltransferase, encoded by 1122985.3.peg.2370.
- 1,4-Dihydroxy-2-naphthoate + H+ + all-trans-Octaprenyl diphosphate → 2-Demethylmenaquinol 8 + CO2 + Diphosphate in the cytosol. 1,4-dihydroxy-2-naphthoate octaprenyltransferase (EC 2.5.1.74), encoded by g.29664.CDS.2509.
- 2-Demethylmenaquinol 8 + S-Adenosyl-L-methionine → S-Adenosyl-L-homocysteine + H+ + Menaquinol 8 in the cytosol. S-adenosylmethione:2-demthylmenaquinole methyltransferase (menaquinone 8) (EC 2.1.1.163), encoded by 1122985.3.peg.1448.
- O-Succinylbenzoyl-CoA → CoA + 1,4-Dihydroxy-2-naphthoate in the cytosol. naphthoate synthase (EC 4.1.3.36), encoded by g.29664.CDS.1437.